Generated from the BioCyc Pathway/Genome Database Methylococcus capsulatus Bath (xinlia/BuildGEM): dTDP-L-rhamnose biosynthesis
Organism: an organism or community that the file does not name
4 reactions and 5 genes.
The model file names no subsystems; reactions are grouped by the subsystem or pathway that their identifiers have in BiGG, VMH, KEGG or MetaCyc, so a group may be only a fragment of its pathway.

1. dTTP:alpha-D-glucose-1-phosphate thymidylyltransferase (DTDPGLUCOSEPP-RXN), EC 2.7.7.24
   dTTP + alpha-D-glucopyranose 1-phosphate + H+ → dTDP-alpha-D-glucose + diphosphate  (CCO-CYTOSOL)
   Genes: MCA1283

2. dTDPglucose 4,6-hydro-lyase (DTDPGLUCDEHYDRAT-RXN), EC 4.2.1.46
   dTDP-alpha-D-glucose → H2O + dTDP-4-dehydro-6-deoxy-alpha-D-glucopyranose  (CCO-CYTOSOL)
   Genes: MCA1282 or MCA1165

3. dTDP-4-dehydro-6-deoxy-D-glucose 3,5-epimerase (DTDPDEHYDRHAMEPIM-RXN), EC 5.1.3.13
   dTDP-4-dehydro-6-deoxy-alpha-D-glucopyranose ⇌ dTDP-4-dehydro-beta-L-rhamnose  (CCO-CYTOSOL)
   Genes: MCA1284

4. dTDP-6-deoxy-L-mannose:NADP+ 4-oxidoreductase (DTDPDEHYRHAMREDUCT-RXN), EC 1.1.1.133
   dTDP-4-dehydro-beta-L-rhamnose + NADPH + H+ → dTDP-beta-L-rhamnose + NADP+  (CCO-CYTOSOL)
   Genes: MCA1285